Biotin metabolism in Homo sapiens
Subsystem of NCI_H226 (SysBioChalmers/EnzymeConstrained_humanModels), a genome-scale metabolic model of Homo sapiens. It holds 14 reactions and 4 genes.

- biocytin + H2O -> biotin + lysine in the nucleus. HMR_7662 (EC 3.5.1.12), encoded by BTD.
- biocytin + H2O -> biotin + lysine in the extracellular. HMR_7663 (EC 3.5.1.12), encoded by BTD.
- biocytin + H2O -> biotin + lysine in the cytosol. HMR_7661 (EC 3.5.1.12), encoded by BTD.
- ATP + biotin + H+ -> biotinyl-5-AMP + PPi in the cytosol. HMR_7668 (EC 6.3.4.9, 6.3.4.10, 6.3.4.11, 6.3.4.15), encoded by HLCS.
- apoC-lys + biotinyl-5-AMP -> AMP + apoC-lys_btn + H+ in the cytosol. HMR_7670 (EC 6.3.4.9, 6.3.4.10, 6.3.4.11, 6.3.4.15), encoded by HLCS.
- apoC-lys_btn + H2O -> m00185c + biocytin in the cytosol. HMR_7671 (EC 3.4.-.-), no gene assigned.
- m00185c + lysine -> apoC-lys + H+ + H2O in the cytosol. HMR_7669, no gene assigned.
- apoC-lys_btn + ATP + HCO3- -> ADP + carboxybiotin-carboxyl-carrier + H+ + Pi in the cytosol. HMR_7672 (EC 6.3.4.14), encoded by ACACB or ACACA.
- acetyl-CoA + carboxybiotin-carboxyl-carrier -> apoC-lys_btn + malonyl-CoA in the cytosol. HMR_7673 (EC 6.4.1.2), encoded by ACACB or ACACA.
- lysine + m00185m -> H+ + H2O + apoC-lys in the mitochondria. Apocarboxylase Formation, Mitochondrial, no gene assigned.
- apoC-lys + biotinyl-5-AMP -> AMP + H+ + apoC-lys_btn in the mitochondria. Holocarboxylase Synthestase (Biotin Protein Ligase), Mitochondrial (EC 3.5.1.12), encoded by HLCS.
- H2O + apoC-lys_btn -> m00185m + biocytin in the mitochondria. Proteolysis of ApoC-Lys-Biotin, Mitochondrial, no gene assigned.
- H2O + biocytin -> lysine + biotin in the mitochondria. Biotinidase (Biotin), Mitochondrial (EC 3.5.1.12), encoded by BTD. PMID 12459313, 15059618.
- ATP + H+ + biotin -> PPi + biotinyl-5-AMP in the mitochondria. Biotin-[Acetyl Coenzyme A-Carboxylase] Ligase, Mitochondrial (EC 6.3.4.15), encoded by HLCS. PMID 12459313, 7842009.

Genes: BTD, HLCS, ACACB, ACACA